Transport in an organism or community that the file does not name
Subsystem of BOM_ss5_Exudophore (dr-richard-barker/Myco_tissue_RNAseq), a genome-scale metabolic model of an organism or community that the file does not name. It holds 52 reactions and 2 genes.
The model file names no subsystems; reactions are grouped by the subsystem or pathway that their identifiers have in BiGG, VMH, KEGG or MetaCyc, so a group may be only a fragment of its pathway.

1. H+-exporting ATPase, EC 7.1.2.1
   ADP [cytosol] + Phosphate [cytosol] + 2 H+ [extracellular space] -> H2O [cytosol] + ATP [cytosol] + H+ [cytosol]
   Genes: KAN1682800.1

2. Acetate--CoA Ligase, EC 6.2.1.1
   ATP [cytosol] + CoA [cytosol] + Acetate [cytosol] -> AMP [extracellular space] + PPi [cytosol] + Acetyl-CoA [cytosol] + H+ [cytosol]
   Genes: KAN1672304.1

3. tryptophan uptake
   L-Tryptophan [extracellular space] -> L-Tryptophan [cytosol]

4. Riboflavin permease
   Riboflavin [extracellular space] -> Riboflavin [cytosol]

5. CO2 transporter via diffusion
   CO2 [extracellular space] <-> CO2 [cytosol]

6. O2 transport via diffusion
   O2 [extracellular space] -> O2 [cytosol] Closed in the default model.

7. AMP transport in/out via proton symport
   AMP [cytosol] + H+ [cytosol] -> AMP [extracellular space] + H+ [extracellular space]

8. L-arginine transport out via proton antiport (cytoplasm to periplasm)
   L-Arginine [extracellular space] + H+ [cytosol] -> L-Arginine [cytosol] + H+ [extracellular space]

9. L-lysine transport via diffusion (extracellular to periplasm)
   L-Lysine [extracellular space] -> L-Lysine [cytosol]

10. sodium proton antiporter (H:NA is 1.5) (periplasm)
   3 H+ [extracellular space] + 2 Na+ [cytosol] -> 3 H+ [cytosol] + 2 Na+ [extracellular space] Closed in the default model.

11. Nitrate reductase (Ubiquinol-8) (periplasm), EC 1.7.99.4
   H+ [extracellular space] + Nitrate [cytosol] + Ubiquinol-8 [cytosol] -> H2O [cytosol] + Nitrite [cytosol] + Ubiquinone-8 [cytosol]

12. Nitrite Reductase, EC 1.7.2.2
   H+ [cytosol] + Nitrite [cytosol] + 3 methymenaquinol 7 [extracellular space] -> 2 H2O [cytosol] + NH3 [cytosol] + 3 methylmenaquinone 7 [extracellular space] Closed in the default model.

13. Nitrate reductase (Menaquinol-8) (periplasm)
   H+ [extracellular space] + Nitrate [cytosol] + Menaquinol 8 [cytosol] -> H2O [cytosol] + Nitrite [cytosol] + Menaquinone 8 [cytosol] Closed in the default model.

14. L-proline transport via diffusion (extracellular to periplasm)
   L-Proline [extracellular space] -> L-Proline [cytosol]

15. D-sorbitol transport via diffusion (extracellular to periplasm)
   Sorbitol [cytosol] -> Sorbitol [extracellular space]

16. rxn47348, EC 2.7.1.198
   Sorbitol [extracellular space] + Hpr-pi-phospho-L-histidines [cytosol] -> D-mannitol-1-phosphate [cytosol] + -His- [cytosol]

17. rxn43331
   N-Acetyl-D-glucosamine 6-phosphate [cytosol] + -His- [cytosol] -> N-Acetyl-D-glucosamine [extracellular space] + Hpr-pi-phospho-L-histidines [cytosol]

18. N-Acetyl-D-glucosamine transport via PEP:Pyr PTS
   Phosphoenolpyruvate [cytosol] + N-Acetyl-D-glucosamine [extracellular space] -> Pyruvate [cytosol] + N-Acetyl-D-glucosamine 6-phosphate [cytosol]

19. Transport of N-acetylglucosamine, extracellular
   H+ [extracellular space] + N-Acetyl-D-glucosamine [extracellular space] -> H+ [cytosol] + N-Acetyl-D-glucosamine [cytosol] Closed in the default model.

20. rxn42069
   keto-D-fructose [extracellular space] + Hpr-pi-phospho-L-histidines [cytosol] -> -His- [cytosol] + keto-D-fructose 1-phosphate [cytosol] Closed in the default model.

21. succinate:fumarate antiporter (periplasm)
   Succinate [cytosol] + Fumarate [extracellular space] -> Succinate [extracellular space] + Fumarate [cytosol] Closed in the default model.

22. NAD(P) transhydrogenase (periplasm), EC 1.6.1.1
   NAD [cytosol] + NADPH [cytosol] + 2 H+ [cytosol] -> NADH [cytosol] + NADP [cytosol] + 2 H+ [extracellular space]

23. L-threonine efflux transport via proton antiport (periplasm)
   H+ [cytosol] + L-Threonine [extracellular space] -> H+ [extracellular space] + L-Threonine [cytosol]

24. NADH dehydrogenase, cytosolic/mitochondrial
   NADH [cytosol] + H+ [cytosol] + Ubiquinone-6 [extracellular space] -> NAD [cytosol] + Ubiquinol-6 [extracellular space] Closed in the default model.

25. formate  dehydrogenase, cytosolic/mitochondrial
   Formate [cytosol] + H+ [cytosol] + Ubiquinone-6 [extracellular space] -> CO2 [cytosol] + Ubiquinol-6 [extracellular space] Closed in the default model.

26. dihydoorotic acid (ubiquinone-6), irreversible
   S-Dihydroorotate [cytosol] + Ubiquinone-6 [extracellular space] -> Orotate [cytosol] + Ubiquinol-6 [extracellular space] Closed in the default model.

27. Methanol diffusion
   Methanol [extracellular space] -> Methanol [cytosol] Closed in the default model.

28. gluconate 2-dehydrogenase (periplasm)
   FAD [cytosol] + GLCN [extracellular space] -> 2-Dehydro-D-gluconate [extracellular space] + FADH2 [cytosol] Closed in the default model.

29. L-asparagine transport in via proton antiport (vacuolar)
   H+ [cytosol] + L-Asparagine [extracellular space] -> H+ [extracellular space] + L-Asparagine [cytosol]

30. L-glutamine transport in via proton antiport (vacuolar)
   L-Glutamine [extracellular space] + H+ [cytosol] -> L-Glutamine [cytosol] + H+ [extracellular space]

31. L-histidine transport in via proton antiport (vacuolar)
   H+ [cytosol] + L-Histidine [extracellular space] -> H+ [extracellular space] + L-Histidine [cytosol]

32. L-isoleucine transport in via proton antiport (vacuolar)
   H+ [cytosol] + L-Isoleucine [extracellular space] -> H+ [extracellular space] + L-Isoleucine [cytosol]

33. Sulfite Reductase (menaquinone)
   H+ [cytosol] + Sulfite [cytosol] + 3 mql7 [extracellular space] -> 3 H2O [cytosol] + H+ [extracellular space] + H2S [cytosol] + 3 Menaquinone 7 [extracellular space] Closed in the default model.

34. Sulfite Reductase (methylmenaquinone)
   Sulfite [cytosol] + 3 methymenaquinol 7 [extracellular space] -> 3 H2O [cytosol] + H2S [cytosol] + 3 methylmenaquinone 7 [extracellular space] Closed in the default model.

35. NADH-Ubiquinone Oxidoreductase (Na+ translocating)
   NADH [cytosol] + H+ [cytosol] + 2 Na+ [cytosol] + Ubiquinone-8 [cytosol] -> NAD [cytosol] + 2 Na+ [extracellular space] + Ubiquinol-8 [cytosol] Closed in the default model.

36. 2-dehydro-D-gluconate reductase extracellular (NADPH) (irreversible)
   NADP [cytosol] + GLCN [extracellular space] -> NADPH [cytosol] + H+ [cytosol] + 2-Dehydro-D-gluconate [extracellular space] Closed in the default model.

37. TRANS-RXN-158A.cp
   Phosphoenolpyruvate [cytosol] + keto-D-fructose [extracellular space] -> Pyruvate [cytosol] + 6-O-phosphonato-beta-D-fructofuranose [cytosol] Closed in the default model.

38. Complex_V
   ADP [cytosol] + Phosphate [cytosol] + 5 H+ [cytosol] -> H2O [cytosol] + ATP [cytosol] + 4 H+ [extracellular space]

39. Fumarase
   H2O [cytosol] + Fumarate [extracellular space] -> L-Malate [extracellular space] Closed in the default model.

40. JM_Cre_641
   ADP [cytosol] + L-Threonine [extracellular space] -> ATP [cytosol] + L-Threonine [cytosol]

41. JM_Cre_651
   ADP [cytosol] + L-Tyrosine [extracellular space] -> ATP [cytosol] + L-Tyrosine [cytosol]

42. Cotransport of L-phenylalanine and H+
   2 L-Phenylalanine [extracellular space] + 2 H+ [extracellular space] -> 2 L-Phenylalanine [cytosol] + 2 H+ [cytosol]

43. Cotransport of L-glycine and H+
   2 Glycine [extracellular space] + 2 H+ [extracellular space] -> 2 Glycine [cytosol] + 2 H+ [cytosol]

44. Cotransport of L-serine and H+
   2 L-Serine [extracellular space] + 2 H+ [extracellular space] -> 2 L-Serine [cytosol] + 2 H+ [cytosol]

45. Cotransport of L-glutamate and H+
   2 L-Glutamate [extracellular space] + 2 H+ [extracellular space] -> 2 L-Glutamate [cytosol] + 2 H+ [cytosol]

46. L-valine:proton antiport
   H+ [cytosol] + L-Valine [extracellular space] -> H+ [extracellular space] + L-Valine [cytosol]

47. Cotransport of L-leucine and H+
   2 H+ [extracellular space] + 2 L-Leucine [extracellular space] -> 2 H+ [cytosol] + 2 L-Leucine [cytosol]

48. Cotransport of L-cysteine and H+
   2 H+ [extracellular space] + 2 L-Cysteine [extracellular space] -> 2 H+ [cytosol] + 2 L-Cysteine [cytosol]

49. Cotransport of L-methionine and H+
   2 L-Methionine [extracellular space] + 2 H+ [extracellular space] -> 2 L-Methionine [cytosol] + 2 H+ [cytosol]

50. Cotransport of L-alanine and H+
   2 L-Alanine [extracellular space] + 2 H+ [extracellular space] -> 2 L-Alanine [cytosol] + 2 H+ [cytosol]

51. ubiquinol-6 cytochrome c reductase
   1.5 H+ [extracellular space] + 2 Cytochrome c3+ [extracellular space] + Ubiquinol-6 [extracellular space] -> 3.5 H+ [cytosol] + 2 Cytochrome c2+ [extracellular space] + Ubiquinone-6 [extracellular space] Closed in the default model.

52. cytochrome-c peroxidase, EC 1.11.1.5
   H2O2 [cytosol] + 2 H+ [cytosol] + 2 Cytochrome c2+ [extracellular space] -> 2 H2O [cytosol] + 2 Cytochrome c3+ [extracellular space] Closed in the default model.

Genes: KAN1682800.1, KAN1672304.1